YK0002 (franciscozorrilla/melanie_screen_GEMs), a genome-scale metabolic model of an organism or community that the file does not name: subsystems with one or two reactions
The model file names no subsystems; reactions are grouped by the subsystem or pathway that their identifiers have in BiGG, VMH, KEGG or MetaCyc, so a group may be only a fragment of its pathway.

Carbohydrate Metabolism
1. Acetolactate decarboxylase (ACLDC), EC 4.1.1.5
   (S)-2-Acetolactate + H+ -> CO2 + R Acetoin  (cytosol)
   Genes: NZ_CP030105_1_1384

Fatty Acid Degradation
1. Acyl-CoA dehydrogenase (butanoyl-CoA) (ACOAD1), EC 1.3.99.2
   Crotonoyl-CoA + H+ + Nicotinamide adenine dinucleotide - reduced -> Butanoyl-CoA + Nicotinamide adenine dinucleotide  (cytosol)
   Genes: NZ_CP030105_1_2806

Vitamins & Cofactor Biosynthesis
1. [acyl-carrier-protein] phosphodiesterase (ACPpds), EC 3.1.4.14
   Acyl carrier protein + H2O -> Apoprotein + H+ + Pantetheine 4'-phosphate  (cytosol)
   Genes: NZ_CP030105_1_2734 or NZ_CP030105_1_432

Pyruvate Met
1. Acylphosphatase (2) (ACYP_2), EC 3.6.1.7
   Acetyl phosphate + H2O -> Acetate + H+ + Phosphate  (cytosol)
   Genes: NZ_CP030105_1_932

Nucleotides
1. Adenylate kinase (d form) (ADKd)
   DAMP + DATP <-> 2 DADP  (cytosol)
   Genes: NZ_CP030105_1_506
2. Sulfate adenylyltransferase (SADT), EC 2.7.7.4
   ATP + H+ + Sulfate -> Adenosine 5'-phosphosulfate + Diphosphate  (cytosol)
   Genes: NZ_CP030105_1_2222 or NZ_CP030105_1_812

Purine metabolism (De novo)
1. Phosphoribosylaminoimidazole carboxylase  ATP dependent (AIRC1)
   5-amino-1-(5-phospho-D-ribosyl)imidazole + ATP + CO2 + H2O -> 5-amino-1-(5-phospho-D-ribosyl)imidazole-4-carboxylate + ADP + 2 H+ + Phosphate  (cytosol)
   Genes: NZ_CP030105_1_1891 and NZ_CP030105_1_1892

IMP Biosynthesis
1. Phosphoribosylaminoimidazole carboxylase (AIRCr), EC 4.1.1.21
   5-amino-1-(5-phospho-D-ribosyl)imidazole + CO2 <-> 5-amino-1-(5-phospho-D-ribosyl)imidazole-4-carboxylate + H+  (cytosol)
   Genes: NZ_CP030105_1_1892

Starch metabolism
1. Starch hydrolysis by alpha-1,4-amylase and alpha-1,6 pullulanase (AMYe)
   499 H2O + Starch n=1200 repeat units (300 repeat units amylose, 900 repeat units amylopectin, corresponds to potatoe starch) -> 100 D-Glucose + 100 Maltose + 300 Maltotriose  (extracellular space)
   Genes: NZ_CP030105_1_2822
2. Amylose hydrolysis by alpha-1,4-amylase (AMYLe)
   199 H2O + Amylose (n=300 repeat units, alpha-1,4-glc) -> 100 D-Glucose + 100 Maltose  (extracellular space)
   Genes: NZ_CP030105_1_2822

Phenylalanine, tyrosine and tryptophan biosynthesis
1. Anthranilate synthase 2 (ANS2), EC 4.1.3.27
   Chorismate + Ammonium -> Anthranilate + H+ + H2O + Pyruvate  (cytosol)
   Genes: NZ_CP030105_1_1018

Alternate Carbon and Nitrogen source, Amines and Polyamines Metabolism
1. CHOLINE-SULFATASE-RXN (CHOLSH), EC 3.1.6.6
   H2O + Choline sulfate -> Choline + H+ + Sulfate  (cytosol)

Redox Metabolism
1. CYTBD2
   2 H+ [cytosol] + Menaquinol 8 [cytosol] + 0.5 O2 [cytosol] -> H2O [cytosol] + Menaquinone 8 [cytosol] + 2 H+ [extracellular space]
   Genes: NZ_CP030105_1_279

Purine metabolism
1. Deoxyadenosine kinase (DADNK), EC 2.7.1.76
   ATP + Deoxyadenosine -> ADP + DAMP + H+  (cytosol)
   Genes: NZ_CP030105_1_725
2. Nucleoside diphosphate kinase  ATPIDP (NDPK9), EC 2.7.4.6
   ATP + IDP -> ADP + ITP  (cytosol)
   Genes: NZ_CP030105_1_2875

Other Amino Acid Metabolism
1. D amino acid oxidase (DALAOX), EC 1.4.3.3
   D-Alanine + H2O + O2 -> Hydrogen peroxide + Ammonium + Pyruvate  (cytosol)
   Genes: NZ_CP030105_1_1186

Folate biosynthesis
1. Dihydroneopterin aldolase (DHNPA_1)
   Dihydroneopterin -> Glycolaldehyde + 2 Amino 4 hydroxy 6 hydroxymethyl 7 8 dihydropteridine  (cytosol)
   Genes: NZ_CP030105_1_2367
2. Dihydropteroate synthase (DHPS)
   4-Aminobenzoate + 2 Amino 4 hydroxy 6 hydroxymethyl 7 8 dihydropteridine -> Dihydropteroate + H2O  (cytosol)
   Genes: NZ_CP030105_1_2362

Riboflavin metabolism
1. GTP cyclohydrolase II (GTPCII)
   GTP + 3 H2O -> Formate + 2 H+ + Diphosphate + 2 5 Diamino 6 hydroxy 4 5 phosphoribosylamino pyrimidine  (cytosol)
   Genes: NZ_CP030105_1_861
2. Diaminohydroxyphosphoribosylaminopyrimidine deaminase (DHPPDA)
   H+ + H2O + 2 5 Diamino 6 hydroxy 4 5 phosphoribosylamino pyrimidine -> 5-Amino-6-(5'-phosphoribosylamino)uracil + Ammonium  (cytosol)
   Genes: NZ_CP030105_1_859

Polyprenyl Metabolism
1. Decaprenyl synthase (DPPS), EC 2.5.1.91
   Farnesyl diphosphate + 7 Isopentenyl diphosphate -> 7 Diphosphate + All trans Decaprenyl diphosphate  (cytosol)
2. Undecaprenyl-diphosphate synthase (UDPDPS)
   Isopentenyl diphosphate + All trans Decaprenyl diphosphate -> Diphosphate + Undecaprenyl diphosphate  (cytosol)
   Genes: NZ_CP030105_1_1403

Phosphate and sulfur
1. FMN dependent monooxygenase  taurine (FDMO4_1)
   O2 + Taurine + Flavin mononucleotide reduced -> FMN + H+ + H2O + Sulfite + Aminoacetaldehyde  (cytosol)

Iron uptake and metabolism
1. Flavodoxin reductase (NADPH) (FLDR2)
   2 Flavodoxin semi oxidized + Nicotinamide adenine dinucleotide phosphate - reduced -> 2 Flavodoxin reduced + H+ + Nicotinamide adenine dinucleotide phosphate  (cytosol)
   Genes: NZ_CP030105_1_1950

Photosynthesis
1. Ferredoxin---NADP+ reductase (FNOR), EC 1.18.1.2
   H+ + Nicotinamide adenine dinucleotide phosphate + 2 Reduced ferredoxin <-> Nicotinamide adenine dinucleotide phosphate - reduced + 2 Oxidized ferredoxin  (cytosol)
   Genes: NZ_CP030105_1_1950

Galactose metabolism
1. Galactose 1 phosphate uridylyltransferase (GALT), EC 2.7.7.64
   Alpha-D-Galactose 1-phosphate + H+ + UTP <-> Diphosphate + UDPgalactose  (cytosol)
   Genes: NZ_CP030105_1_2494
2. Raffinose galactohydrolase (RAFGH), EC 3.2.1.22
   H2O + Raffinose -> D-Galactose + Sucrose  (cytosol)
   Genes: NZ_CP030105_1_2499

Glycine, serine and threonine metabolism
1. Glycine-cleavage complex (GCCa), EC 1.4.4.2
   Glycine + H+ + Lipoylprotein -> CO2 + S Aminomethyldihydrolipoylprotein  (cytosol)
   Genes: NZ_CP030105_1_2929
2. Dihydrolipoamide dehydrogenase (LPD5)
   Nicotinamide adenine dinucleotide + Dihydrolipoyl carrier protein LarG -> H+ + Nicotinamide adenine dinucleotide - reduced + Lipoyl carrier protein LarG  (cytosol)
   Genes: NZ_CP030105_1_1665

One carbon pool by folate
1. Glycine cleavage complex (GCCb), EC 2.1.2.10
   5,6,7,8-Tetrahydrofolate + S Aminomethyldihydrolipoylprotein -> 5,10-Methylenetetrahydrofolate + Ammonium + Dihydrolipolprotein  (cytosol)

Glycogen Metabolism
1. Glycogen hydrolysis by samylases (GLYCOe)
   1124 H2O + Glycogen (n=1500 repeat units) (glc alpha 1,4/6 glc) -> 750 D-Glucose + 375 Maltose  (extracellular space)
   Genes: NZ_CP030105_1_2822

Glutathione metabolism
1. Glutathione peridoxase (GTHPi), EC 1.11.1.9
   2 Reduced glutathione + Hydrogen peroxide -> Oxidized glutathione + 2 H2O  (cytosol)
   Genes: NZ_CP030105_1_2857

Tyrosine metabolism
1. 2-hydroxyhepta-2,4-diene-1,7-dioate isomerase (HHDDI)
   2-Hydroxyhepta-2-4-dienedioate <-> 2-Oxohept-3-ene-1,7-dioate  (cytosol)
   Genes: NZ_CP030105_1_413
2. 2-oxo-hept-3-ene-1,7-dioate hydratase (OHEDH), EC 4.2.1.-
   H2O + 2-Oxohept-3-ene-1,7-dioate -> 2,4-Dihydroxyhept-2-enedioate  (cytosol)

Central Metabolism
1. Inositol 2-dehydrogenase (INS2D), EC 1.1.1.18
   Myo-Inositol + Nicotinamide adenine dinucleotide -> H+ + Nicotinamide adenine dinucleotide - reduced + 2-Inosose  (cytosol)
   Genes: NZ_CP030105_1_313

Lipids
1. B-ketoacyl synthetase (n-C14:0) (KAS2), EC 2.3.1.41
   Acetyl-CoA + 17 H+ + 6 Malonyl-CoA + 12 Nicotinamide adenine dinucleotide phosphate - reduced -> 6 CO2 + 7 Coenzyme A + 5 H2O + 12 Nicotinamide adenine dinucleotide phosphate + Tetradecanoate (n-C14:0)  (cytosol)
   Genes: NZ_CP030105_1_1038 or (NZ_CP030105_1_1038 and NZ_CP030105_1_1040 and NZ_CP030105_1_2153) or (NZ_CP030105_1_1034 and NZ_CP030105_1_1038 and NZ_CP030105_1_1044 and NZ_CP030105_1_2153)

Fatty acid elongation
1. B-ketoacyl synthetase (palmitate, n-C16:0) (KAS8), EC 2.3.1.85
   Acetyl-CoA + 20 H+ + 7 Malonyl-CoA + 14 Nicotinamide adenine dinucleotide phosphate - reduced -> 7 CO2 + 8 Coenzyme A + 6 H2O + Hexadecanoate (n-C16:0) + 14 Nicotinamide adenine dinucleotide phosphate  (cytosol)
   Genes: NZ_CP030105_1_1038 or (NZ_CP030105_1_1038 and NZ_CP030105_1_1040 and NZ_CP030105_1_2153) or (NZ_CP030105_1_1038 and NZ_CP030105_1_1044 and NZ_CP030105_1_2153)

Anaplerotic Pathway
1. Lactate dehydrogenase (LACD)
   Menaquinol 8 + 2 Pyruvate + Dihydrolipoyl carrier protein LarG <-> 2 D-Lactate + Menaquinone 8 + Lipoyl carrier protein LarG  (cytosol)
   Genes: NZ_CP030105_1_1665 and NZ_CP030105_1_2916

Inositol phosphate metabolism
1. Myo Inositol 1 phosphate synthase (MI1PS), EC 5.5.1.4
   D-Glucose 6-phosphate -> 1D-myo-Inositol 1-phosphate  (cytosol)

Inositol Metabolism
1. Methylmalonate-semialdehyde dehydrogenase (malonic semialdehyde) (MMSAD3), EC 1.2.1.27
   Coenzyme A + Malonate semialdehyde + Nicotinamide adenine dinucleotide -> Acetyl-CoA + CO2 + Nicotinamide adenine dinucleotide - reduced  (cytosol)

Sulfur metabolism
1. Metanesulfonate reductase  NADPH2 (MSULR), EC 1.8.2.2
   3 H2O + 3 Nicotinamide adenine dinucleotide phosphate + Methanethiol <-> 4 H+ + Methanesulfonate + 3 Nicotinamide adenine dinucleotide phosphate - reduced  (cytosol)
2. PAPSSH, EC 3.6.2.2
   H2O + 3'-Phosphoadenylyl sulfate -> 2 H+ + Adenosine 3',5'-bisphosphate + Sulfate  (cytosol)

Oxidoreduction of electron transfer metabolites
1. NADH dehydrogenase (ubiquinone-8 & 3.5 protons) (NADH6), EC 1.6.5.3
   4.5 H+ [cytosol] + Nicotinamide adenine dinucleotide - reduced [cytosol] + Ubiquinone-8 [cytosol] -> Nicotinamide adenine dinucleotide [cytosol] + Ubiquinol-8 [cytosol] + 3.5 H+ [extracellular space]
   Genes: NZ_CP030105_1_2937 and NZ_CP030105_1_743

Nicotinate and nicotinamide metabolism
1. NAPRTase (NAPRT), EC 2.4.2.11
   H+ + Nicotinate + 5-Phospho-alpha-D-ribose 1-diphosphate -> Nicotinate D-ribonucleotide + Diphosphate  (cytosol)
   Genes: NZ_CP030105_1_149 or NZ_CP030105_1_1930

Other
1. Ammomnium proton dissociation (NH3c)
   H+ + Ammonia <-> Ammonium  (cytosol)
   Genes: none (spontaneous)

Biomass and maintenance functions
1. Nucleoside-triphosphatase (ATP) (NTP1), EC 3.6.4.9
   ATP + H2O -> ADP + H+ + Phosphate  (cytosol)
   Genes: NZ_CP030105_1_1049 or NZ_CP030105_1_132 or NZ_CP030105_1_1381 or NZ_CP030105_1_993
2. ATP maintenance requirement (ATPM), EC 3.6.1.15, 3.6.1.3, 3.6.1.5
   ATP + H2O -> ADP + H+ + Phosphate  (cytosol)
   Genes: none (spontaneous)

ORN transport
1. Ornithine transport via ABC system (ORNabc), EC 3.6.3.21
   ATP [cytosol] + H2O [cytosol] + Ornithine [extracellular space] -> ADP [cytosol] + H+ [cytosol] + Ornithine [cytosol] + Phosphate [cytosol]
   Genes: NZ_CP030105_1_225 or (NZ_CP030105_1_2291 and NZ_CP030105_1_822)

Amino Acid Metabolism
1. Pyridoxal-5-phosphate synthase (PLPS)
   Glyceraldehyde 3-phosphate + L-Glutamine + Alpha-D-Ribose 5-phosphate -> L-Glutamate + H+ + 3 H2O + Phosphate + Pyridoxal 5'-phosphate  (cytosol)
2. Ornithine transacetylase (ORNTAC), EC 2.3.1.35
   N2-Acetyl-L-ornithine + L-Glutamate <-> N-Acetyl-L-glutamate + Ornithine  (cytosol)
   Genes: NZ_CP030105_1_1028 or NZ_CP030105_1_113

Propanoate metabolism
1. Propionyl-CoA carboxylase (PPCOAC), EC 6.4.1.3
   ATP + Bicarbonate + Propanoyl-CoA -> ADP + H+ + (S)-Methylmalonyl-CoA + Phosphate  (cytosol)

Respiration
1. Polyphosphate kinase (PPK2r)
   ATP + Diphosphate -> ADP + Inorganic triphosphate  (cytosol)
   Genes: NZ_CP030105_1_1784 or NZ_CP030105_1_338
2. Polyphosphate kinase (PPKr)
   ATP + Phosphate -> ADP + Diphosphate  (cytosol)
   Genes: NZ_CP030105_1_1784

Raffinose Metabolism
1. Raffinose hydrolyzing enzyme (RAFH), EC 3.2.1.26
   H2O + Raffinose -> D-Fructose + Melibiose  (cytosol)
   Genes: NZ_CP030105_1_2829

Alternate Carbon source
1. Raffinose hydrolase (RAFHpp), EC 3.2.1.26
   H2O + Raffinose -> D-Fructose + Melibiose  (periplasm)

Pentose and glucuronate interconversions
1. Ribitol transport in via proton symporter (Rbtt2)
   H+ [extracellular space] + Ribitol [extracellular space] -> H+ [cytosol] + Ribitol [cytosol]
2. Ribitol dehydrogenase (RBTDG), EC 1.1.1.56
   Nicotinamide adenine dinucleotide + Ribitol <-> H+ + Nicotinamide adenine dinucleotide - reduced + D-Ribulose  (cytosol)
   Genes: NZ_CP030105_1_2213

Secondary transporters
1. D sorbitol transport in via proton symport (SBTt2)
   H+ [extracellular space] + D-Sorbitol [extracellular space] -> H+ [cytosol] + D-Sorbitol [cytosol]

FUM transport
1. Succinate:fumarate antiporter (SUCFUMt)
   Succinate [cytosol] + Fumarate [extracellular space] <-> Fumarate [cytosol] + Succinate [extracellular space]

Lipopolysaccharide biosynthesis
1. DTDP-4-dehydrorhamnose reductase (TDPDRRr), EC 1.1.1.133
   DTDP-L-rhamnose + Nicotinamide adenine dinucleotide phosphate <-> DTDP-4-dehydro-6-deoxy-L-mannose + H+ + Nicotinamide adenine dinucleotide phosphate - reduced  (cytosol)
   Genes: NZ_CP030105_1_619

Cofactor and Prosthetic Group Metabolism
1. Hydrogen peroxide reductase (thioredoxin) (THIORDXi), EC 1.11.1.16
   Hydrogen peroxide + Reduced thioredoxin -> 2 H2O + Oxidized thioredoxin  (cytosol)
   Genes: NZ_CP030105_1_1593

Thiamine metabolism
1. Thiaminase (TMN), EC 3.5.99.2
   H2O + Thiamin -> 4-Amino-5-hydroxymethyl-2-methylpyrimidine + 4-Methyl-5-(2-hydroxyethyl)-thiazole + H+  (cytosol)

Aminosugar metabolism
1. UDP-N-acetyl-D-glucosamine 2-epimerase (Hydrolysis) (UAG2EMA), EC 5.1.3.7
   H2O + UDP-N-acetyl-D-glucosamine -> N-Acetyl-D-mannosamine + H+ + UDP  (cytosol)
   Genes: NZ_CP030105_1_600